Purine metabolism in Campylobacter gracilis
Subsystem of 824.5 (emmamglass/Bacterial_Pathogens_GENRE_Database), a genome-scale metabolic model of Campylobacter gracilis. It holds 65 reactions and 73 genes.
The model file names no subsystems; reactions are grouped by the subsystem or pathway that their identifiers have in BiGG, VMH, KEGG or MetaCyc, so a group may be only a fragment of its pathway.
The model names genes by KEGG entries, such as cgra:CGRAC_0101. These are probably homologs, not this organism's own genes.

reaction | equation | compartment | EC | gene rule | PMID
Polyribonucleotide:Phosphate Guanylyltransferase | Phosphate → GDP | cytosol | 2.7.7.8 | cgra:CGRAC_0101 | -
Polyribonucleotide:Phosphate Adenylyltransferase | Phosphate → ADP | cytosol | 2.7.7.8 | cgra:CGRAC_0101 | -
Adenylate Cyclase, Nucleus | ATP → cAMP + PPi + H+ | cytosol | 4.6.1.1 | sulr:B649_05835 or dfe:Dfer_0962 or cew:EKH84_18080 or ter:Tery_3412 or obg:Verru16b_02434 or len:LEP3755_10520 or rhl:LPU83_pLPU83d0820 | -
Guanylate Cyclase, Nucleus | GTP → cGMP + PPi + H+ | cytosol | 4.6.1.1, 4.6.1.2 | sulr:B649_05835 or dfe:Dfer_0962 or cew:EKH84_18080 or ter:Tery_3412 or obg:Verru16b_02434 or len:LEP3755_10520 or rhl:LPU83_pLPU83d0820 | -
Xmp:Pyrophosphate Phosphoribosyltransferase | PRPP + XAN → XMP + PPi + H+ | cytosol | 2.4.2.22, 2.4.2.8 | cgra:CGRAC_1023 | -
Xanthosine 5'-Phosphate Phosphohydrolase | H2O + XMP → Xanthosine + Phosphate | cytosol | 3.1.3.5 | bih:BIP78_1623 or tnr:Thena_1171 or cgra:CGRAC_0418 or pib:BBD41_29180 or maur:BOH66_09390 | -
IMP dehydrogenase | H2O + NAD + IMP ⇌ NADH + H+ + XMP | cytosol | 1.1.1.205 | cgra:CGRAC_0669 | -
Gmp Synthetase | ATP + NH3 + XMP → PPi + AMP + 3 H+ + GMP | cytosol | 6.3.4.1, 6.3.5.2 | cgra:CGRAC_0455 | -
5'-AMP nucleotidase | H2O + GMP ⇌ Guanosine + Phosphate | cytosol | 3.1.3.5 | bih:BIP78_1623 or tnr:Thena_1171 or cgra:CGRAC_0418 or pib:BBD41_29180 or maur:BOH66_09390 | -
Guanylate Kinase | ATP + H+ + GMP ⇌ ADP + GDP | cytosol | 2.7.4.8 | cgra:CGRAC_0843 | -
GMP synthase | H2O + ATP + L-Glutamine + XMP → PPi + AMP + L-Glutamate + 3 H+ + GMP | cytosol | 6.3.5.2 | cgra:CGRAC_0455 | -
Diphosphate 5-Phospho-Alpha-D-Ribosyltransferase | Guanine + PRPP → GMP + PPi + H+ | cytosol | 2.4.2.22, 2.4.2.7, 2.4.2.8 | cgra:CGRAC_1023 or cgra:CGRAC_1106 | -
2'-Deoxyguanosine 5'-diphosphate:oxidized-thioredoxin | GDP + trdrd ⇌ dGDP + H2O + trdox | cytosol | 1.17.4.1 | cgra:CGRAC_2109 or erb:A4V01_17815 or cgra:CGRAC_0507 | -
dATP:pyruvate O2-phosphotransferase | Phosphoenolpyruvate + H+ + dGDP ⇌ Pyruvate + dGTP | cytosol | 2.7.1.40 | cgra:CGRAC_0945 | -
GTP:pyruvate 2-O-phosphotransferase | GDP + Phosphoenolpyruvate + H+ ⇌ Pyruvate + GTP | cytosol | 2.7.1.40 | cgra:CGRAC_0945 | -
dATP:pyruvate 2-O-phosphotransferase | Phosphoenolpyruvate + H+ + dADP ⇌ Pyruvate + dATP | cytosol | 2.7.1.40 | cgra:CGRAC_0945 | -
Dadp Phosphotransferase | ATP + dADP ⇌ ADP + dATP | cytosol | 2.7.4.6 | cgra:CGRAC_1842 | -
2'-Deoxyguanosine 5'-triphosphate diphosphohydrolase | H2O + dGTP → PPi + 2 H+ + dGMP | cytosol | 3.6.1.-, 3.6.1.19 | cgra:CGRAC_2054 | -
2'-Deoxyguanosine 5'-monophosphate phosphohydrolase | dGMP + H2O → Deoxyguanosine + Phosphate | cytosol | 3.1.3.5 | bih:BIP78_1623 or fsa:C5Q98_00870 or tnr:Thena_1171 or cgra:CGRAC_0418 or pib:BBD41_29180 or maur:BOH66_09390 | -
Dgmp Phosphotransferase | ATP + H+ + dGMP ⇌ ADP + dGDP | cytosol | 2.7.4.12, 2.7.4.8 | cgra:CGRAC_0843 | -
Dgdp Phosphotransferase | ATP + dGDP ⇌ ADP + dGTP | cytosol | 2.7.4.6 | cgra:CGRAC_1842 | -
2'-Deoxyadenosine 5'-diphosphate:oxidized-thioredoxin | ADP + trdrd ⇌ dADP + H2O + trdox | cytosol | 1.17.4.1 | cgra:CGRAC_2109 or erb:A4V01_17815 or cgra:CGRAC_0507 | -
Atp:Damp Phosphotransferase | ATP + H+ + dAMP ⇌ ADP + dADP | cytosol | 2.7.4.11, 2.7.4.3 | cgra:CGRAC_0993 | -
Sulfate Adenylyltransferase | APS + PPi → ATP + Sulfate | cytosol | 2.7.7.4 | ckl:CKL_1795 or pmob:HG718_01310 or bra:BRADO1063 or rpe:RPE_1761 or lse:F1C12_08755 or kre:GWK63_08770 or ccoi:YSU_00810 or cgra:CGRAC_1795 | -
Deoxyadenosine 5'-Triphosphate:Dna Deoxynucleotidyltransferase (Dna-Directed) | PPi → dATP | cytosol | 2.7.7.7 | cgra:CGRAC_1452 or cgra:CGRAC_1865 or cgra:CGRAC_1825 or cgra:CGRAC_1686 or hhl:Halha_0046 or sti:Sthe_0940 or cgra:CGRAC_1467 or rgn:RGna_12450 or cgra:CGRAC_0002 or cgra:CGRAC_1662 or tsc:TSC_c00690 or kpf:IX53_02090 | -
Deoxyguanosine 5'-Triphosphate:Dna Deoxynucleotidyltransferase (Dna-Directed) | PPi → dGTP | cytosol | 2.7.7.7 | cgra:CGRAC_1452 or cgra:CGRAC_1865 or cgra:CGRAC_1825 or cgra:CGRAC_1686 or hhl:Halha_0046 or sti:Sthe_0940 or cgra:CGRAC_1467 or rgn:RGna_12450 or cgra:CGRAC_0002 or cgra:CGRAC_1662 or tsc:TSC_c00690 or kpf:IX53_02090 | -
5'-Nucleotidase | H2O + AMP → Adenosine + Phosphate | cytosol | 3.1.3.5 | bih:BIP78_1623 or tnr:Thena_1171 or cgra:CGRAC_0418 or pib:BBD41_29180 or maur:BOH66_09390 | -
ADENPRIBOSYLTRAN-RXN | Adenine + PRPP → PPi + AMP + H+ | cytosol | 2.4.2.7, 2.4.2.8 | cgra:CGRAC_1106 | -
1-(5'-Phosphoribosyl)-5-Amino-4-Imidazolecarboxamide:Pyrophosphate Phosphoribosyltransferase | 5-Amino-4-imidazolecarboxyamide + PRPP → AICAR + PPi + H+ | cytosol | 2.4.2.7 | cgra:CGRAC_1106 | -
10-Formyltetrahydrofolate:5'-phosphoribosyl-5-amino-4- | 10-Formyltetrahydrofolate + AICAR ⇌ FAICAR + Tetrahydrofolate | cytosol | 2.1.2.3 | cgra:CGRAC_1401 | -
Phosphoribosylglycinamide Formyltransferase | 10-Formyltetrahydrofolate + GAR ⇌ H+ + Tetrahydrofolate + N-Formyl-GAR | cytosol | 2.1.2.2 | cgra:CGRAC_0076 | -
Phosphoribosylformylglycinamidine Synthase | H2O + ATP + L-Glutamine + N-Formyl-GAR → 5'-Phosphoribosylformylglycinamidine + ADP + Phosphate + L-Glutamate + H+ | cytosol | 6.3.5.3 | hco:LOKO_01542 or taci:TDSAC_1210 or eac:EAL2_c17350 | -
Phosphoribosylformylglycinamidine Cyclo-Ligase | ATP + 5'-Phosphoribosylformylglycinamidine ⇌ AIR + ADP + Phosphate + H+ | cytosol | 6.3.3.1 | cgra:CGRAC_0160 | -
IMP 1,2-hydrolase (decyclizing) | FAICAR → H2O + IMP | cytosol | 2.1.2.3, 3.5.4.10 | cgra:CGRAC_1401 | -
ADENYLOSUCCINATE-SYNTHASE-RXN | L-Aspartate + IMP + GTP → Adenylosuccinate + Phosphate + GDP + 2 H+ | cytosol | 6.3.4.4 | cgra:CGRAC_0356 | -
6-N-(1,2-dicarboxyethyl)AMP AMP-lyase | Adenylosuccinate ⇌ AMP + Fumarate | cytosol | 4.3.2.2 | cgra:CGRAC_0050 | -
6-N-(1,2-Dicarboxyethyl)Amp Amp-Lyase | SAICAR ⇌ Fumarate + AICAR | cytosol | 4.3.2.2 | cgra:CGRAC_0050 | -
5'-AMP nucleotidase | H2O + IMP ⇌ Inosine + Phosphate | cytosol | 3.1.3.5, 3.1.3.99 | bih:BIP78_1623 or tnr:Thena_1171 or cgra:CGRAC_0418 or pib:BBD41_29180 or maur:BOH66_09390 | -
Adenylylsulfate Kinase | ATP + APS ⇌ ADP + 3-phosphoadenylylsulfate + H+ | cytosol | 2.7.1.25 | pmob:HG718_01310 or bra:BRADO1063 or rpe:RPE_1761 or kre:GWK63_08770 | -
5-carboxyamino-1-(5-phospho-D-ribosyl)imidazole carboxymutase | 5'-Phosphoribosyl-4-carboxy-5-aminoimidazole → 5-phosphoribosyl-5-carboxyaminoimidazole + H+ | cytosol | 5.4.99.18 | cgra:CGRAC_1725 | -
XTP pyrophosphohydrolase | XTP + H2O → PPi + 2 H+ + XMP | cytosol | 3.6.1.-, 3.6.1.19, 3.6.1.66 | cgra:CGRAC_2054 | -
GTP diphosphohydrolase (diphosphate-forming) | H2O + GTP → PPi + 2 H+ + GMP | cytosol | 3.6.1.19, 3.6.1.8 | cgra:CGRAC_2054 | -
3.6.4.9-RXN | H2O + ATP → ADP + Phosphate + H+ | cytosol | 3.6.1.15, 3.6.1.3, 3.6.1.5 | cgra:CGRAC_0813 or cfon:HZU75_14660 or dde:Dde_0495 | -
Phosphoribosylaminoimidazole-Succinocarboxamide Synthetase | ATP + L-Aspartate + 5'-Phosphoribosyl-4-carboxy-5-aminoimidazole → SAICAR + ADP + Phosphate + 2 H+ | cytosol | 6.3.2.6 | cgra:CGRAC_1301 or pra:PALO_01055 | -
AMP polynucleotidylexotransferase | PPi → ATP | cytosol | 2.7.7.19, 2.7.7.48, 2.7.7.6 | cgra:CGRAC_1600 or cgra:CGRAC_0711 or cgra:CGRAC_0265 or cgra:CGRAC_1599 | -
Gtp:Rna Guanylyltransferase (Dna-Directed) | PPi → GTP | cytosol | 2.7.7.48, 2.7.7.6 | cgra:CGRAC_1600 or cgra:CGRAC_0711 or cgra:CGRAC_0265 or cgra:CGRAC_1599 | -
Gtp Diphosphokinase | ATP + GTP ⇌ Guanosine 5'-triphosphate,3'-diphosphate + AMP + 2 H+ | cytosol | 2.7.6.5 | cgra:CGRAC_0710 | -
Guanosine-5'-Triphosphate,3'-Diphosphate Pyrophosphatase | H2O + Guanosine 5'-triphosphate,3'-diphosphate → Phosphate + H+ + Guanosine 3',5'-bis(diphosphate) | cytosol | 3.6.1.11, 3.6.1.40 | cgra:CGRAC_1830 | -
Guanosine-3',5'-bis(diphosphate) 3'-pyrophosphohydrolase | Guanosine 3',5'-bis(diphosphate) + H2O → PPi + GDP | cytosol | 3.1.7.2 | cgra:CGRAC_0710 | -
ATP:IDP phosphotransferase | ATP + IDP ⇌ ADP + ITP | cytosol | 2.7.4.6 | cgra:CGRAC_1842 | -
Inosine 5'-triphosphate pyrophosphohydrolase | H2O + ITP → PPi + 2 H+ + IMP | cytosol | 3.6.1.-, 3.6.1.19, 3.6.1.8 | cgra:CGRAC_2054 | -
ATP:ADP phosphatransferase | → | several | - | cgra:CGRAC_1842 | - Closed in the default model.
Gdp Phosphotransferase | ATP + GDP ⇌ ADP + GTP | cytosol | 2.7.4.6 | cgra:CGRAC_1842 | -
Atp:Didp Phosphotransferase | dIDP + ATP ⇌ dITP + ADP | cytosol | 2.7.4.6 | cgra:CGRAC_1842 | -
2'-Deoxyinosine-5'-triphosphate pyrophosphohydrolase | dITP + H2O → dIMP + PPi + 2 H+ | cytosol | 3.6.1.-, 3.6.1.19 | cgra:CGRAC_2054 | -
Adp-Ribose Pyrophosphatase | ADPribose + H2O → AMP + 2 H+ + ribose-5-phosphate | cytosol | 3.6.1.-, 3.6.1.13, 3.6.1.21 | flm:MY04_0599 | -
Adenine aminohydrolase | H2O + H+ + Adenine ⇌ HYXN + NH3 | cytosol | 3.5.4.2 | acin:CBP34_04590 | -
Glutamine Ribosylpyrophosphate 5-Phosphate Amidotransferase | H2O + L-Glutamine + PRPP → PPi + L-Glutamate + H+ + 5-Phosphoribosylamine | cytosol | 2.4.2.14 | cgra:CGRAC_0278 | -
Phosphoribosylglycinamide Synthetase | 5-Phosphoribosylamine + ATP + Glycine → ADP + Phosphate + H+ + GAR | cytosol | 6.3.4.13 | cgra:CGRAC_0097 | -
APS:ATP adenylyltransferase | ATP + APS → AppppA + Sulfate + H+ | cytosol | 2.7.7.53 | cgra:CGRAC_0792 or marm:YQ22_15820 | -
Bis(5'-Nucleosyl)-Tetraphosphatase (Symmetrical) | H2O + AppppA ⇌ 2 ADP | cytosol | 3.6.1.41 | bli:BL05112 | -
ADP:ATP adenylyltransferase | ATP + ADP → Phosphate + H+ + AppppA | cytosol | 2.7.7.53 | cgra:CGRAC_0792 or marm:YQ22_15820 | -
Adenylokinase | ATP + AMP + H+ ⇌ 2 ADP | cytosol | 2.7.4.3 | cgra:CGRAC_0993 | -
2'-Deoxyadenosine 5'-monophosphate phosphohydrolase | dAMP + H2O → Deoxyadenosine + Phosphate | cytosol | 3.1.3.5 | bih:BIP78_1623 or fsa:C5Q98_00870 or tnr:Thena_1171 or cgra:CGRAC_0418 or pib:BBD41_29180 or maur:BOH66_09390 | -
ATP:deoxyadenosine 5'-phosphotransferase | ATP + Deoxyadenosine ⇌ ADP + H+ + dAMP | cytosol | 2.7.1.76 | - | -